One subsystem of B_wexlerae (DriesClose/Validation-PaRMMoSaHN), a genome-scale metabolic model of an organism or community that the file does not name: 10 reactions and 1 gene.

reaction | equation | compartment | EC | gene rule | PMID
(S)-3-Hydroxyhexadecanoyl-CoA:NAD+ oxidoreductase | NAD + (S)-3-Hydroxyhexadecanoyl-CoA <-> H+ + NADH + 3-Oxopalmitoyl-CoA | cytosol | 1.1.1.211 | KMAKEL_15475 | -
(S)-3-Hydroxydodecanoyl-CoA:NAD+ oxidoreductase | NAD + (S)-3-Hydroxydodecanoyl-CoA <-> H+ + NADH + 3-Oxododecanoyl-CoA | cytosol | 1.1.1.211 | KMAKEL_15475 | -
(S)-Hydroxydecanoyl-CoA:NAD+ oxidoreductase | NAD + (S)-Hydroxydecanoyl-CoA <-> H+ + NADH + 3-Oxodecanoyl-CoA | cytosol | 1.1.1.211 | KMAKEL_15475 | -
(S)-Hydroxyoctanoyl-CoA:NAD+ oxidoreductase | NAD + (S)-Hydroxyoctanoyl-CoA <-> H+ + NADH + 3-Oxooctanoyl-CoA | cytosol | 1.1.1.211 | KMAKEL_15475 | -
(S)-Hydroxyhexanoyl-CoA:NAD+ oxidoreductase | NAD + (S)-Hydroxyhexanoyl-CoA <-> H+ + NADH + 3-Oxohexanoyl-CoA | cytosol | 1.1.1.211 | KMAKEL_15475 | -
(3S)-3-Hydroxyacyl-CoA:NAD+ oxidoreductase | NAD + (S)-3-Hydroxyacyl-CoA <-> H+ + NADH + 3-Oxoacyl-CoA | cytosol | 1.1.1.211 | KMAKEL_15475 | -
(S)-3-Hydroxytetradecanoyl-CoA:NAD+ oxidoreductase | H+ + NADH + 3-Oxotetradecanoyl-CoA -> NAD + (S)-3-Hydroxytetradecanoyl-CoA | cytosol | 1.1.1.211 | KMAKEL_15475 | -
rxn07680 | NAD + 3-Hydroxy-OPC8-CoA <-> H+ + NADH + 3-Oxo-OPC8-CoA | cytosol | 1.1.1.211 | KMAKEL_15475 | -
rxn07684 | NAD + 3-Hydroxy-OPC6-CoA <-> H+ + NADH + 3-Oxo-OPC6-CoA | cytosol | 1.1.1.211 | KMAKEL_15475 | -
rxn07688 | NAD + 3-Hydroxy-OPC4-CoA <-> H+ + NADH + 3-Oxo-OPC4-CoA | cytosol | 1.1.1.211 | KMAKEL_15475 | -

Subsystem: glutaryl-CoA degradation